# 2-Acyl-sn-glycero-3-phosphoethanolamine (N-C14:0) metabolism (SMP0696744)

Organism: Campylobacter upsaliensis JV21
Category: Metabolite Pathway / Metabolic
Propagated by homology from SMP0653515

## Description
The metabolism of 1-Acyl-sn-glycero-3-phosphoethanolamine compounds represents a tightly coordinated sequence of biosynthetic and degradative processes that connect lipid metabolism with central carbon pathways such as glycolysis. The pathway typically begins with the formation of glycerol 3-phosphate, generated through the NADPH-dependent reduction of dihydroxyacetone phosphate (DHAP) by glycerol-3-phosphate dehydrogenase, linking the lipid pathway to glycolytic intermediates. This glycerol 3-phosphate then serves as a foundational scaffold for phospholipid biosynthesis. In the first acylation step, glycerol-3-phosphate acyltransferase transfers an acyl group from a corresponding acyl-CoA (such as lauroyl-, myristoyl-, or palmitoyl-CoA) to the sn-1 position, producing a lysophosphatidic acid (LysoPA) species. A second acyl chain, typically unsaturated, is added at the sn-2 position by 1-acylglycerol-3-phosphate O-acyltransferase, forming a fully acylated phosphatidic acid (PA). This PA is then activated by CDP-diglyceride synthetase using cytidine triphosphate (CTP) to yield CDP-diacylglycerol (CDP-DG), a key intermediate in the biosynthesis of phospholipids. Through the action of phosphatidylserine synthase, L-serine is incorporated to form phosphatidylserine (PS), which is subsequently decarboxylated by phosphatidylserine decarboxylase to produce phosphatidylethanolamine (PE). This PE can then undergo N-acylation of its ethanolamine headgroup, catalyzed by phospholipase A1, which transfers an additional acyl group (often saturated) from an acyl-CoA to form 1-Acyl-sn-glycero-3-phosphoethanolamine (N-acyl-PE). At this point, the N-acyl-PE molecule may function as a membrane-associated signaling or structural lipid. However, it can also be routed back into central metabolism. Glycerophosphoryl diester phosphodiesterase hydrolyzes the compound to yield 1-acyl-sn-glycerol 3-phosphate, ethanolamine, and a proton. The liberated ethanolamine is further catabolized by ethanolamine ammonia-lyase, which converts it into acetaldehyde and ammonia. Acetaldehyde is then oxidized by acetaldehyde dehydrogenase in the presence of NAD⁺ and Coenzyme A to form acetyl-CoA, a core metabolic intermediate that feeds directly into the TCA cycle or glycolysis via the acetyl-CoA.